# Amino sugar and nucleotide sugar metabolism - Pseudomonas aeruginosa PAO1-VE2
KEGG pathway paei00520
Organism: Pseudomonas aeruginosa PAO1-VE2 (Prokaryotes > Bacteria > other Gammaproteobacteria > Pseudomonas)
The steps and any description are KEGG's general ones. This genome's genes are matched to them by orthology.
Class: Metabolism > Carbohydrate metabolism

## UDP-MurNAc biosynthesis, Fru-6P => UDP-MurNAc (module M00995, complete in this genome)
1) D-Fructose 6-phosphate => D-Glucosamine 6-phosphate. L-Glutamine + D-Fructose 6-phosphate <=> L-Glutamate + D-Glucosamine 6-phosphate (R00768, EC 2.6.1.16). Catalysed by glutamine---fructose-6-phosphate transaminase (isomerizing): N296_3883, glmS (N296_5736).
2) D-Glucosamine 6-phosphate <=> alpha-D-Glucosamine 1-phosphate. alpha-D-Glucosamine 1-phosphate <=> D-Glucosamine 6-phosphate (R02060, EC 5.4.2.10). Catalysed by phosphoglucosamine mutase: glmM (N296_4914).
3) alpha-D-Glucosamine 1-phosphate => N-Acetyl-alpha-D-glucosamine 1-phosphate. Acetyl-CoA + alpha-D-Glucosamine 1-phosphate <=> CoA + N-Acetyl-alpha-D-glucosamine 1-phosphate (R05332, EC 2.3.1.157). Catalysed by bifunctional UDP-N-acetylglucosamine pyrophosphorylase / glucosamine-1-phosphate N-acetyltransferase: glmU (N296_5739).
4) N-Acetyl-alpha-D-glucosamine 1-phosphate => UDP-N-acetyl-alpha-D-glucosamine. UTP + N-Acetyl-alpha-D-glucosamine 1-phosphate <=> Diphosphate + UDP-N-acetyl-alpha-D-glucosamine (R00416, EC 2.7.7.23). Catalysed by bifunctional UDP-N-acetylglucosamine pyrophosphorylase / glucosamine-1-phosphate N-acetyltransferase: glmU.
5) UDP-N-acetyl-alpha-D-glucosamine => UDP-N-acetyl-3-(1-carboxyvinyl)-D-glucosamine. Phosphoenolpyruvate + UDP-N-acetyl-alpha-D-glucosamine <=> UDP-N-acetyl-3-(1-carboxyvinyl)-D-glucosamine + Orthophosphate (R00660, EC 2.5.1.7). Catalysed by UDP-N-acetylglucosamine 1-carboxyvinyltransferase: murA (N296_4595).
6) UDP-N-acetyl-3-(1-carboxyvinyl)-D-glucosamine => UDP-N-acetylmuramate. UDP-N-acetylmuramate + NAD+ <=> UDP-N-acetyl-3-(1-carboxyvinyl)-D-glucosamine + NADH + H+ (R03191, EC 1.3.1.98). Catalysed by UDP-N-acetylmuramate dehydrogenase: murB (N296_3082). Alternatively: UDP-N-acetylmuramate + NADP+ <=> UDP-N-acetyl-3-(1-carboxyvinyl)-D-glucosamine + NADPH + H+ (R03192, EC 1.3.1.98). Catalysed by UDP-N-acetylmuramate dehydrogenase: murB.

## UDP-MurNAc biosynthesis, anhMurNAc => UDP-MurNAc (module M00996, complete in this genome)
1) 1,6-Anhydro-N-acetyl-beta-muramate => N-Acetylmuramic acid 6-phosphate. ATP + 1,6-Anhydro-N-acetyl-beta-muramate + H2O <=> ADP + N-Acetylmuramic acid 6-phosphate (R12755, EC 2.7.1.170). Catalysed by anhydro-N-acetylmuramic acid kinase: anmK (N296_680).
2) N-Acetylmuramic acid 6-phosphate => N-Acetylmuramate. N-Acetylmuramic acid 6-phosphate + H2O <=> N-Acetylmuramate + Orthophosphate (R11785, EC 3.1.3.105). Catalysed by N-acetyl-D-muramate 6-phosphate phosphatase: gph (N296_3283).
3) N-Acetylmuramate => N-Acetylmuramic acid alpha-1-phosphate. N-Acetylmuramate + ATP <=> N-Acetylmuramic acid alpha-1-phosphate + ADP (R11024, EC 2.7.1.221). Catalysed by N-acetylmuramate 1-kinase: N296_611.
4) N-Acetylmuramic acid alpha-1-phosphate => UDP-N-acetylmuramate. N-Acetylmuramic acid alpha-1-phosphate + UTP <=> UDP-N-acetylmuramate + Diphosphate (R11025, EC 2.7.7.99). Catalysed by N-acetyl-alpha-D-muramate 1-phosphate uridylyltransferase: N296_612.

## UDP-Glc biosynthesis, Glc => UDP-Glc (module M00549, complete in this genome)
1) alpha-D-Glucose => alpha-D-Glucose 6-phosphate. ATP + alpha-D-Glucose <=> ADP + alpha-D-Glucose 6-phosphate (R01786, EC 2.7.1.2). Catalysed by glucokinase: glk (N296_3304).
2) alpha-D-Glucose 6-phosphate <=> D-Glucose 1-phosphate. D-Glucose 1-phosphate <=> alpha-D-Glucose 6-phosphate (R00959, EC 5.4.2.2). Catalysed by phosphomannomutase / phosphoglucomutase: algC (N296_5502).
3) D-Glucose 1-phosphate <=> UDP-glucose. UTP + D-Glucose 1-phosphate <=> Diphosphate + UDP-glucose (R00289, EC 2.7.7.9). Catalysed by UTP--glucose-1-phosphate uridylyltransferase: galU (N296_2087).

## GDP-Man biosynthesis, Fru-6P => GDP-Man (module M01000, complete in this genome)
1) D-Fructose 6-phosphate <=> D-Mannose 6-phosphate. D-Mannose 6-phosphate <=> D-Fructose 6-phosphate (R00772, EC 5.3.1.8). Catalysed by mannose-1-phosphate guanylyltransferase / mannose-6-phosphate isomerase: N296_2304, N296_3674, N296_5640.
2) D-Mannose 6-phosphate <=> D-Mannose 1-phosphate (R01818, EC 5.4.2.8). Catalysed by phosphomannomutase / phosphoglucomutase: algC.
3) D-Mannose 1-phosphate <=> GDP-mannose. GTP + D-Mannose 1-phosphate <=> Diphosphate + GDP-mannose (R00885, EC 2.7.7.13). Catalysed by mannose-1-phosphate guanylyltransferase / mannose-6-phosphate isomerase: N296_2304, N296_3674, N296_5640.

## Further reactions
  UDP-glucose => UDP-glucuronate. UDP-glucose + H2O + 2 NAD+ <=> UDP-glucuronate + 2 NADH + 2 H+ (R00286, EC 1.1.1.22). Catalysed by UDPglucose 6-dehydrogenase: N296_2086, N296_3682.
  UDP-glucose <=> UDP-alpha-D-galactose (R00291, EC 5.1.3.2). Catalysed by UDP-glucose 4-epimerase: galE (N296_1425), N296_4197.
  Chitin => N-Acetyl-D-glucosamine. Chitin + H2O <=> N-Acetyl-D-glucosamine + Chitin (R01206, EC 3.2.1.14). Catalysed by chitinase: chiA (N296_2373).
  N-Acetyl-D-glucosamine 6-phosphate => D-Glucosamine 6-phosphate. N-Acetyl-D-glucosamine 6-phosphate + H2O <=> D-Glucosamine 6-phosphate + Acetate (R02059, EC 3.5.1.25). Catalysed by N-acetylglucosamine-6-phosphate deacetylase: nagA (N296_3882).
  N-Acetyl-D-glucosamine => N-Acetyl-D-glucosamine 6-phosphate. Protein N(pi)-phospho-L-histidine + N-Acetyl-D-glucosamine <=> Protein histidine + N-Acetyl-D-glucosamine 6-phosphate (R05199, EC 2.7.1.193). Catalysed by N-acetylglucosamine PTS system EIICBA or EIICB component: nagE (N296_3885).
  N-Acetyl-D-glucosamine => N-Acetyl-alpha-D-glucosamine 1-phosphate. N-Acetyl-D-glucosamine + ATP <=> N-Acetyl-alpha-D-glucosamine 1-phosphate + ADP (R08968, EC 2.7.1.162, 2.7.1.-). Catalysed by N-acetylmuramate 1-kinase: N296_611.
  Chitin => Chitobiose. Chitin + H2O <=> Chitobiose + Chitin (R02334, EC 3.2.1.14). Catalysed by chitinase: chiA.
  Chitobiose => N-Acetyl-D-glucosamine. Chitobiose + H2O <=> 2 N-Acetyl-D-glucosamine (R00022, EC 3.2.1.52). Catalysed by beta-N-acetylhexosaminidase: N296_3111.
  alpha-D-Glucose 6-phosphate <=> beta-D-Fructose 6-phosphate (R02740, EC 5.3.1.9). Catalysed by glucose-6-phosphate isomerase: N296_4896.
  alpha-D-Glucose 6-phosphate <=> D-Fructose 6-phosphate (R13199, EC 5.3.1.9). Catalysed by glucose-6-phosphate isomerase: N296_4896.
  D-Glucose 1-phosphate => dTDP-glucose. dTTP + D-Glucose 1-phosphate <=> Diphosphate + dTDP-glucose (R02328, EC 2.7.7.24). Catalysed by glucose-1-phosphate thymidylyltransferase: rfbA (N296_5340).
  GDP-mannose => GDP-D-mannuronate. GDP-mannose + H2O + 2 NAD+ <=> GDP-D-mannuronate + 2 NADH + 2 H+ (R00880, EC 1.1.1.132). Catalysed by GDP-mannose 6-dehydrogenase: algD (N296_3663).
  D-Fructose => D-Fructose 6-phosphate. ATP + D-Fructose <=> ADP + D-Fructose 6-phosphate (R00760, EC 2.7.1.4). Catalysed by fructokinase: N296_2418.

## Compounds on the reference map, across all species
UDP-glucose; D-Glucose; UDP-N-acetyl-alpha-D-glucosamine; UDP-alpha-D-galactose; D-Fructose 6-phosphate; D-Fructose; GDP-mannose; D-Glucose 1-phosphate; CMP-N-acetylneuraminate; N-Acetyl-D-glucosamine; D-Mannose; UDP-glucuronate; D-Xylose; UDP-D-xylose; D-Glucuronate; UDP-N-acetyl-D-galactosamine; D-Arabinose; L-Arabinose; alpha-D-Glucose; N-Acetylneuraminate; D-Mannose 6-phosphate; GDP-L-fucose; D-Glucosamine; D-Galacturonate; D-Glucosamine 6-phosphate; N-Acetyl-D-glucosamine 6-phosphate; GDP-glucose; alpha-D-Galactose 1-phosphate; Chitin; ADP-glucose; CDP-glucose; UDP-D-galacturonate; D-Mannose 1-phosphate; N-Acetyl-D-mannosamine; alpha-D-Glucose 6-phosphate; Pectin; Chitosan; UDP-L-arabinose; GDP-D-mannuronate; alpha-D-Galactose; Ferricytochrome b5; Ferrocytochrome b5; L-Fucose; UDP-N-acetylmuramate; N-Acetyl-D-galactosamine; UDP-N-acetyl-D-mannosamine; CDP-4-dehydro-6-deoxy-D-glucose; GDP-4-dehydro-6-deoxy-D-mannose; UDP-apiose; Chitobiose; CDP-abequose; UDP-L-rhamnose; GDP-L-galactose; 1,4-beta-D-Xylan; Arabinan; N-Acetylmuramate; GDP-6-deoxy-D-talose; L-Fucose 1-phosphate; GDP-6-deoxy-D-mannose; N-Glycoloyl-neuraminate; CDP-3,6-dideoxy-D-glucose; CDP-3,6-dideoxy-D-mannose; CMP-N-glycoloylneuraminate; UDP-alpha-D-galactofuranose; beta-L-Arabinose 1-phosphate; 1-Phospho-alpha-D-galacturonate; UDP-4-dehydro-6-deoxy-D-glucose; N-Acetyl-D-mannosamine 6-phosphate; CDP-4-dehydro-3,6-dideoxy-D-glucose; N-Acetyl-alpha-D-glucosamine 1-phosphate; UDP-N-acetyl-2-amino-2-deoxy-D-glucuronate; UDP-2-acetamido-4-dehydro-2,6-dideoxyglucose; UDP-2-acetamido-4-amino-2,4,6-trideoxy-alpha-D-glucose; UDP-N-acetyl-3-(1-carboxyvinyl)-D-glucosamine; D-Glucuronate 1-phosphate; D-Glucosaminide; alpha-D-Glucosamine 1-phosphate; UDP-N-acetyl-D-mannosaminouronate; N-Acetylneuraminate 9-phosphate; D-Galactosamine 6-phosphate; UDP-6-sulfoquinovose; UDP-N-acetyl-D-galactosaminuronic acid; GDP-L-gulose; UDP-L-Ara4N; UDP-L-Ara4FN; UDP-L-Ara4O; Undecaprenyl phosphate alpha-L-Ara4FN; Undecaprenyl phosphate alpha-L-Ara4N; alpha-D-Arabinopyranose 1-phosphate; N-Acetylmuramic acid 6-phosphate; GDP-D-arabinopyranose; CDP-4-dehydro-3,6-dideoxy-D-glucose epimer; CDP-ascarylose; UDP-4-keto-rhamnose; N-Acetyl-alpha-D-galactosamine 1-phosphate; UDP-L-arabinofuranose; UDP-2,3-diacetamido-2,3-dideoxy-alpha-D-glucuronate; UDP-2,3-diacetamido-2,3-dideoxy-alpha-D-mannuronate; 1,6-Anhydro-N-acetyl-beta-muramate; UDP-2-acetamido-2,6-dideoxy-beta-L-arabino-hexos-4-ulose; UDP-4-amino-4,6-dideoxy-N-acetyl-beta-L-altrosamine; UDP-2,4-bis(acetamido)-2,4,6-trideoxy-beta-L-altropyranose; 2,4-Bis(acetamido)-2,4,6-trideoxy-beta-L-altropyranose; Pseudaminic acid; CMP-pseudaminic acid; UDP-N,N'-diacetylbacillosamine; UDP-2-acetamido-3-amino-2,3-dideoxy-alpha-D-glucuronate; UDP-2-acetamido-2-deoxy-alpha-D-ribo-hex-3-uluronate; N,N'-Diacetyllegionaminate; CMP-N,N'-diacetyllegionaminate; 2,4-Diacetamido-2,4,6-trideoxy-D-mannopyranose; GDP-4-amino-4,6-dideoxy-alpha-D-mannose; GDP-4-acetamido-4,6-dideoxy-alpha-D-mannose; 3-Deoxy-D-glycero-D-galacto-non-2-ulopyranosonate; N-Acetylmuramic acid alpha-1-phosphate; 3-Deoxy-D-glycero-D-galacto-non-2-ulopyranosonate 9-phosphate; CMP-3-deoxy-D-glycero-D-galacto-non-2-ulopyranosonate; alpha-D-Galactosamine 1-phosphate

## Modules complete in this genome
  UDP-Glc biosynthesis, Glc => UDP-Glc (M00549)
  UDP-GlcNAc biosynthesis, prokaryotes, Fru-6P => UDP-GlcNAc (M00909)
  UDP-MurNAc biosynthesis, Fru-6P => UDP-MurNAc (M00995)
  UDP-MurNAc biosynthesis, anhMurNAc => UDP-MurNAc (M00996)
  GDP-Man biosynthesis, Fru-6P => GDP-Man (M01000)

## Related pathways
  Glycolysis / Gluconeogenesis; Pentose and glucuronate interconversions; Fructose and mannose metabolism; Galactose metabolism; Ascorbate and aldarate metabolism; Starch and sucrose metabolism; Polyketide sugar unit biosynthesis; Acarbose and validamycin biosynthesis; Lipopolysaccharide biosynthesis; Peptidoglycan biosynthesis
